Fructose and mannose metabolism in Lactobacillus crispatus 214 1
Subsystem of AGORA2 Lactobacillus crispatus 214 1, a genome-scale metabolic model of Lactobacillus crispatus 214 1, version 2.01. It holds 6 reactions and 6 genes.
Reactions are grouped by the subsystem they have in other AGORA2 strains.

1. D-Fructose 1-Phosphate D-Glyceraldehyde-3-Phosphate-Lyase, EC 4.1.2.13
   D-Fructose 1-phosphate <=> Dihydroxyacetone phosphate + D-Glyceraldehyde  (cytoplasm)
   Genes: HMPREF0891_RS00405

2. Hexokinase (D-Mannose:ATP), EC 2.7.1.1, 2.7.1.7
   ATP + D-Mannose => ADP + H+ + D-Mannose 6-phosphate  (cytoplasm)

3. Mannose-6-Phosphate Isomerase, EC 5.3.1.8
   D-Mannose 6-phosphate <=> D-Fructose 6-phosphate  (cytoplasm)
   Genes: HMPREF0891_RS08485 or HMPREF0891_RS00200

4. D-Fructose-6-phosphate D-erythrose-4-phosphate-lyase, EC 4.1.2.22
   D-Fructose 6-phosphate + phosphate => Acetyl phosphate + D-Erythrose 4-phosphate + H2O  (cytoplasm)
   Genes: HMPREF0891_RS01410 or HMPREF0891_RS06760

5. mannitol-1-phosphate 5-dehydrogenase, EC 1.1.1.17
   D-Mannitol 1-phosphate + NAD+ <=> D-Fructose 6-phosphate + H+ + NADH  (cytoplasm)
   Genes: HMPREF0891_RS05615

6. Hexokinase (D-Fructose:ATP), EC 2.7.1.1, 2.7.1.4
   ATP + D-Fructose => ADP + D-Fructose 6-phosphate + H+  (cytoplasm)

Genes: HMPREF0891_RS01410, HMPREF0891_RS06760, HMPREF0891_RS00405, HMPREF0891_RS05615, HMPREF0891_RS08485, HMPREF0891_RS00200